B_crossotus (behzadk/ParaGEM): NAD Metabolism
Organism: an organism or community that the file does not name
4 reactions and 2 genes.
The model file names no subsystems; reactions are grouped by the subsystem or pathway that their identifiers have in BiGG, VMH, KEGG or MetaCyc, so a group may be only a fragment of its pathway.

- ATP + Deamino-NAD+ + L-Glutamine + H2O → AMP + L-Glutamate + H+ + Nicotinamide adenine dinucleotide + Diphosphate in the cytosol. Nicotinate-mononucleotide adenylyltransferase (EC 6.3.5.1), encoded by EFF68458_1.
- Phosphate + N Ribosylnicotinamide C11H15N2O5 ⇌ H+ + Nicotinamide + Alpha-D-Ribose 1-phosphate in the cytosol. Purine nucleoside phosphorylase (EC 2.4.2.1), encoded by EFF69453_1.
- H+ + Nicotinate + Alpha-D-Ribose 1-phosphate → Phosphate + Nicotinate D-ribonucleoside in the cytosol. Nucleotide phosphatase (EC 2.4.2.1), encoded by EFF69453_1.
- ATP + Nicotinate D-ribonucleoside → ADP + H+ + Nicotinate D-ribonucleotide in the cytosol. Nicotinate D-ribonucleotide synthase (ATP) (EC 2.7.1.173), no gene assigned.

Genes: EFF68458_1, EFF69453_1